Organism: Escherichia coli
Category: Metabolic

## Description
Phospholipids are membrane components in E. coli. The major phospholipids of E. coli are phosphatidylethanolamine, phosphatidylglycerol and cardiolipin. All phospholipids contain sn-glycerol-3-phosphate esterified with fatty acids at the sn-1 and sn-2 positions. The reaction starts from a glycerone phosphate (dihydroxyacetone phosphate) produced in glycolysis. The glycerone phosphate is transformed to a sn-glycerol 3-phosphate (glycerol 3 phosphate) by NADPH driven glycerol-3-phosphate dehydrogenase. Sn-glycerol 3-phosphate is transformed to a 1-acyl-sn-glycerol 3-phosphate(1-oleyl-2-lyso-phosphatidate , 1-palmitoylglycerol 3-phosphate , 1-stearoyl-sn-glycerol 3-phosphate). This can be achieve by a sn-glycerol-3-phosphate 1-0-acyltransferase that interacts either with a long-chain acyl-CoA or with an acyl-[acp]. The 1-acyl-sn-glycerol 3-phosphate is transformed into a 1,2-diacyl-sn-glycerol 3-phosphate through a 1-acylglycerol-3-phosphate O-acyltransferase. This compound is then converted into a CPD-diacylglycerol through a CTP (phosphatidate cytididyltransferase. CPD-diacylglycerol can be transformed either to a L-1-phosphatidylserine or a L-1-phosphatidylglycerol-phosphate through a phosphatidylserine synthase or a phosphatidylglycerophosphate synthase respectively. The L-1-phosphatidylserine transforms into L-1-phosphatidylethanolamine through a phosphatidylserine decarboxylase, o the other hand L-1-phosphatidylglycerol-phosphate gets transformed into a L-1-phosphatidyl-glycerol through a phosphatidylglycerophosphatase. These 2 products combines produce a cardiolipin and a ethanolamine. The L-1 phosphatidyl-glycerol can also interact with cardiolipin synthase resulting in a glycerol and a cardiolipin.

## Reactions among these elements
1. Dihydroxyacetone phosphate + Hydrogen Ion + NADPH => NADP + Glycerol 3-phosphate; catalyst: glycerol-3-phosphate dehydrogenase (aerobic) (gpsA)
2. Decanoyl-CoA + Glycerol 3-phosphate => Coenzyme A + LysoPA(10:0/0:0); catalyst: Glycerol-3-phosphate acyltransferase, glycerol-3-phosphate acyltransferase (plsB)

## Proteins
Glycerol-3-phosphate dehydrogenase [NAD(P)+] (gpsA, P0A6S7); Glycerol-3-phosphate acyltransferase (plsB, P0A7A7)

## Metabolites
Coenzyme A; Decanoyl-CoA; Dihydroxyacetone phosphate; Glycerol 3-phosphate; Hydrogen Ion; LysoPA(10:0/0:0); NADP; NADPH

## References
PMID 26443744

Pathway: Phospholipid Biosynthesis CL(10:0/18:1(11Z)/18:1(9Z)/26:1(9Z)) (PW757279)